A KEGG organism pathway
Organism: Mycoplasmoides genitalium M2321 (Prokaryotes > Bacteria > Mycoplasmatota > Mycoplasmoides)
Genes are placed on KEGG's reference pathway by orthology. The organism may not use every step.
Only part of this genome's gene assignments is listed here.

Reactions
* Propanoyl phosphate <=> Propanoyl-CoA. Propanoyl-CoA + Orthophosphate <=> Propanoyl phosphate + CoA (R00921, EC 2.3.1.8). Catalysed by phosphate acetyltransferase: eutD (CM9_01790).
* Enzyme N6-(dihydrolipoyl)lysine => Enzyme N6-(lipoyl)lysine. Enzyme N6-(dihydrolipoyl)lysine + NAD+ <=> Enzyme N6-(lipoyl)lysine + NADH + H+ (R07618, EC 1.8.1.4). Catalysed by dihydrolipoyl dehydrogenase: CM9_01615.
* Propanoate <=> Propanoyl phosphate. ATP + Propanoate <=> ADP + Propanoyl phosphate (R01353, EC 2.7.2.1). Catalysed by acetate kinase: CM9_02135.
* 2-Hydroxybutanoic acid <=> 2-Oxobutanoate. 2-Hydroxybutanoic acid + NAD+ <=> 2-Oxobutanoate + NADH + H+ (R01000, EC 1.1.1.27). Catalysed by L-lactate dehydrogenase: CM9_02710.

Name of this pathway: Propanoate metabolism - Mycoplasmoides genitalium M2321
KEGG pathway mgc00640
Class: Metabolism > Carbohydrate metabolism
